Redox Metabolism in an organism or community that the file does not name
Subsystem of SRR9206339.asm1 (Gibbons-Lab/2021_microbiome_course_data), a genome-scale metabolic model of an organism or community that the file does not name. It holds 4 reactions and 4 genes.
The model file names no subsystems; reactions are grouped by the subsystem or pathway that their identifiers have in BiGG, VMH, KEGG or MetaCyc, so a group may be only a fragment of its pathway.

1. CYTBD2
   2 H+ [cytosol] + Menaquinol 8 [cytosol] + 0.5 O2 [cytosol] -> H2O [cytosol] + 2 H+ [extracellular space] + Menaquinone 8 [cytosol]
   Genes: k141_2_112 and k141_34_70
   MetaNetX MNXR97032

2. Nitronate Monooxygenase
   Ethanolamine + Reduced FMN + O2 -> Acetaldehyde + FMN C17H19N4O9P + Nitrite + 6 H+  (cytosol)
   Genes: k141_25_20

3. CMCBTFL
   Carboxymycobactin T (R=8 carbon, final carbon is carboxyl group) [cytosol] + Iron (Fe3+) [extracellular space] -> Iron(III) chelated carboxymycobactin T (R=8 carbon, final carbon is carboxyl group) [cytosol]
   Genes: k141_29_35
   MetaNetX MNXR96798

4. CMCBTFU
   Iron(III) chelated carboxymycobactin T (R=8 carbon, final carbon is carboxyl group) -> Carboxymycobactin T (R=8 carbon, final carbon is carboxyl group) + Iron (Fe3+) + H+  (cytosol)
   Genes: k141_29_35
   MetaNetX MNXR96799

Genes: k141_29_35, k141_2_112, k141_34_70, k141_25_20